blankName (SysBioChalmers/Yarrowia_Multifactor): Oxidative phosphorylation
Organism: Yarrowia lipolytica CLIB122
13 reactions and 41 genes.

1. inorganic diphosphatase
   diphosphate + H2O + 0.035078 prot_Q6CC75 -> H+_p+1 + 2 phosphate  (cytoplasm)
   Genes: YALI0C11803g

2. ATP synthase
   4 H+_p+1 [cytoplasm] + ADP [mitochondrion] + phosphate [mitochondrion] -> H2O [mitochondrion] + 3 H+_p+1 [mitochondrion] + ATP [mitochondrion]
   Genes: NP_075432 and NP_075433 and NP_075437 and YALI0F03179g and YALI0F02893g and YALI0D22022g and YALI0D12584g and YALI0D11814g and YALI0B06831g and YALI0F04774g and YALI0B03982g and YALI0D17490g and YALI0F20306g and YALI0E32164g

3. ferrocytochrome-c:oxygen oxidoreductase
   2 H+_p+1 [mitochondrion] + 4 ferrocytochrome c [mitochondrion] + oxygen [mitochondrion] -> 2 H+_p+1 [cytoplasm] + 4 ferricytochrome c [mitochondrion] + 2 H2O [mitochondrion]
   Genes: YALI0D18568g and NP_075438 and NP_075434 and YALI0F04114g and YALI0E19723g and YALI0F03201g and YALI0E10144g and YALI0E16709g and YALI0F04103g and YALI0E12628g and YALI0D09273g and YALI0F03567g

4. ATP synthase
   4 H+_p+1 [cytoplasm] + ADP [mitochondrion] + phosphate [mitochondrion] + 0.297335 prot_B5FVB8 [cytoplasm] -> H2O [mitochondrion] + 3 H+_p+1 [mitochondrion] + ATP [mitochondrion]
   Genes: YALI0B21527g

5. ferrocytochrome-c:oxygen oxidoreductase
   2 ferricytochrome c [mitochondrion] + 1.5 H+_p+1 [mitochondrion] + ubiquinol-6 [mitochondrion] -> 1.5 H+_p+1 [cytoplasm] + 2 ferrocytochrome c [mitochondrion] + ubiquinone-6 [mitochondrion]
   Genes: NP_075443 and YALI0A14806g and YALI0E34037g and YALI0A02915g and YALI0F24673g and YALI0B01540g and YALI0C12210g and YALI0F01771g and YALI0A17468g and YALI0F08613g and YALI0D09273g

6. NADH dehydrogenase, cytosolic/mitochondrial
   H+_p+1 [cytoplasm] + NADH [cytoplasm] + ubiquinone-6 [mitochondrion] + 7.44894 prot_F2Z699 [cytoplasm] -> NAD [cytoplasm] + ubiquinol-6 [mitochondrion]
   Genes: YALI0F25135g

7. ferrocytochrome-c:hydrogen-peroxide oxidoreductase
   2 ferrocytochrome c [mitochondrion] + hydrogen peroxide [mitochondrion] + 0.00522861 prot_Q6C0Z6 [cytoplasm] + 0.00166097 prot_Q6C9Q0 [cytoplasm] -> 2 ferricytochrome c [mitochondrion] + 2 H2O [mitochondrion]
   Genes: YALI0D09273g and YALI0F20504g

8. NADH:ubiquinone oxidoreductase
   H+_p+1 [mitochondrion] + NADH [mitochondrion] + ubiquinone-6 [mitochondrion] + 7.44894 prot_F2Z699 [cytoplasm] -> NAD [mitochondrion] + ubiquinol-6 [mitochondrion]
   Genes: YALI0F25135g Closed in the default model.

9. NADH dehydrogenase (complex I)
   5 H+_p+1 [mitochondrion] + NADH [mitochondrion] + ubiquinone-6 [mitochondrion] -> 4 H+_p+1 [cytoplasm] + NAD [mitochondrion] + ubiquinol-6 [mitochondrion]

10. inorganic diphosphatase
   diphosphate + H2O + 0.0343376 prot_Q6C1T4 -> H+_p+1 + 2 phosphate  (cytoplasm)
   Genes: YALI0F13541g

11. inorganic diphosphatase
   diphosphate [mitochondrion] + H2O [mitochondrion] + 0.035078 prot_Q6CC75 [cytoplasm] -> H+_p+1 [mitochondrion] + 2 phosphate [mitochondrion]
   Genes: YALI0C11803g

12. inorganic diphosphatase
   diphosphate [mitochondrion] + H2O [mitochondrion] + 0.0343376 prot_Q6C1T4 [cytoplasm] -> H+_p+1 [mitochondrion] + 2 phosphate [mitochondrion]
   Genes: YALI0F13541g

13. FAD:ubiquinone oxidoreductase
   ubiquinone-6 + FADH2 -> ubiquinol-6 + FAD  (mitochondrion)